Pathway: Biosynthesis of various siderophores - Sphingobacterium sp. ML3W
KEGG pathway sht00975
Organism: Sphingobacterium sp. ML3W (Prokaryotes > Bacteria > Bacteroidota > Sphingobacterium)
The steps and any description are KEGG's general ones. This genome's genes are matched to them by orthology.
Class: Metabolism > Biosynthesis of other secondary metabolites

## Reactions
O-Phospho-L-serine => N-[(2S)-2-Amino-2-carboxyethyl]-L-glutamate. O-Phospho-L-serine + L-Glutamate <=> N-[(2S)-2-Amino-2-carboxyethyl]-L-glutamate + Orthophosphate (R11705, EC 2.5.1.140). Catalysed by N-(2-amino-2-carboxyethyl)-L-glutamate synthase: KO02_17710.
L-Ornithine <=> D-Ornithine (R00672, EC 5.1.1.12). Catalysed by ornithine racemase: KO02_14300.
